Lactobacillus plantarum strain P31 (Tjmoutinho/Lactobacillus): Amino sugar and nucleotide sugar metabolism
Organism: Lactiplantibacillus plantarum
15 reactions and 17 genes.
The model file names no subsystems; reactions are grouped by the subsystem or pathway that their identifiers have in BiGG, VMH, KEGG or MetaCyc, so a group may be only a fragment of its pathway.

1. ATP:L-arabinose 1-phosphotransferase (rxn01287_c), EC 2.7.1.46
   ATP + L-Arabinose <-> ADP + H+ + beta-L-Arabinose 1-phosphate  (cytosol)
   Genes: 1590_._328_._peg_._255

2. CDP-3,6-dideoxy-D-glucose 2-epimerase (rxn02975_c), EC 5.1.3.10
   CDPparatose <-> CDPtyvelose  (cytosol)
   Genes: 1590_._328_._peg_._1385

3. N-Acetyl-D-glucosamine-6-phosphate amidohydrolase (rxn01484_c), EC 3.5.1.25
   H2O + N-Acetyl-D-glucosamine 6-phosphate <-> Acetate + D-Glucosamine phosphate  (cytosol)
   Genes: 1590_._328_._peg_._2909

4. D-glucosamine-6-phosphate aminohydrolase (ketol isomerizing) (rxn00552_c), EC 3.5.99.6
   H2O + D-Glucosamine phosphate -> NH3 + D-fructose-6-phosphate  (cytosol)
   Genes: 1590_._328_._peg_._2105

5. D-Glucosamine 1-phosphate 1,6-phosphomutase (rxn01485_c), EC 5.4.2.10
   D-Glucosamine1-phosphate <-> D-Glucosamine phosphate  (cytosol)
   Genes: 1590_._328_._peg_._1790

6. N-Acetyl-D-glucosamine 6-phosphate 2-epimerase (rxn01506_c), EC 5.1.3.9
   N-Acetyl-D-glucosamine 6-phosphate <-> N-Acetylmannosamine 6-phosphate  (cytosol)
   Genes: 1590_._328_._peg_._277

7. ATP:N-acyl-D-mannosamine 6-phosphotransferase (rxn01951_c), EC 2.7.1.60
   ATP + N-Acetyl-D-mannosamine <-> ADP + H+ + N-Acetylmannosamine 6-phosphate  (cytosol)
   Genes: 1590_._328_._peg_._1125 or 1590_._328_._peg_._223

8. UDP-N-acetylmuramate:NADP+ oxidoreductase (rxn02285_c), EC 1.1.1.158, 1.3.1.98
   NADP + UDP-MurNAc <-> NADPH + H+ + UDP-N-acetylglucosamine enolpyruvate  (cytosol)
   Genes: 1590_._328_._peg_._1796

9. Phosphoenolpyruvate:UDP-N-acetyl-D-glucosamine 1-carboxyvinyl-transferase (rxn00461_c), EC 2.5.1.7
   UDP-N-acetylglucosamine + Phosphoenolpyruvate <-> Phosphate + UDP-N-acetylglucosamine enolpyruvate  (cytosol)
   Genes: 1590_._328_._peg_._1599 or 1590_._328_._peg_._1904

10. Acetyl-CoA:D-glucosamine-1-phosphate N-acetyltransferase (rxn03638_c), EC 2.3.1.157
   Acetyl-CoA + D-Glucosamine1-phosphate -> CoA + H+ + N-Acetyl-D-glucosamine1-phosphate  (cytosol)
   Genes: 1590_._328_._peg_._1923 and 1590_._328_._peg_._1923

11. UTP:N-acetyl-alpha-D-glucosamine-1-phosphate uridylyltransferase (rxn00293_c), EC 2.7.7.23
   UTP + N-Acetyl-D-glucosamine1-phosphate <-> PPi + UDP-N-acetylglucosamine  (cytosol)
   Genes: (1590_._328_._peg_._1923 and 1590_._328_._peg_._1923) or 1590_._328_._peg_._150

12. UDP-N-acetyl-D-glucosamine 2-epimerase (rxn00292_c), EC 3.2.1.183, 5.1.3.14
   H2O + UDP-N-acetylglucosamine -> UDP + N-Acetyl-D-mannosamine  (cytosol)
   Genes: 1590_._328_._peg_._1385

13. UDP-N-acetyl-D-glucosamine 4-epimerase (rxn00295_c), EC 5.1.3.2, 5.1.3.7
   UDP-N-acetylglucosamine <-> UDP-N-acetyl-D-galactosamine  (cytosol)
   Genes: 1590_._328_._peg_._1005 or 1590_._328_._peg_._2372 or 1590_._328_._peg_._336

14. UDP-N-acetyl-D-glucosamine 2-epimerase (rxn00297_c), EC 5.1.3.14
   UDP-N-acetylglucosamine <-> UDP-N-acetyl-D-mannosamine  (cytosol)
   Genes: 1590_._328_._peg_._1385

15. ATP:D-galacturonate 1-phosphotransferase (rxn01455_c), EC 2.7.1.44
   ATP + D-Galacturonate <-> ADP + H+ + D-Galacturonate 1-phosphate  (cytosol)
   Genes: 1590_._328_._peg_._552